output (mishakula-group/BioEMMA_article): adenosylcobinamide-GDP biosynthesis from cobyrinate a,c-diamide
Organism: an organism or community that the file does not name
6 reactions and 2 genes.

- GTP + Adenosyl cobinamide phosphate ⇌ PPi + Adenosylcobinamide-GDP in the cytosol. Adenosyl cobinamide phosphate guanyltransferase (EC 2.7.7.62), encoded by BJKHBEAE_00001.
- ATP + Cobinamide ⇌ Triphosphate + Adenosyl cobinamide in the cytosol. ATP:cobinamide Cobeta-adenosyltransferase (EC 2.5.1.17), encoded by BJKHBEAE_02933.
- ATP + Cob(I)yrinate diamide ⇌ Triphosphate + Adenosyl cobyrinate diamide in the cytosol. ATP:cob(I)yrinic acid-a,c-diamide Cobeta-adenosyltransferase (EC 2.5.1.17), encoded by BJKHBEAE_02933.
- ATP + Cbl ⇌ Triphosphate + Calomide in the cytosol. ATP:cob(I)alamin Co-beta-adenosyltransferase (EC 2.5.1.17), encoded by BJKHBEAE_02933.
- H2O + ATP + Cbl → PPi + Phosphate + H+ + Calomide in the cytosol. cob(I)alamin adenosyltransferase (EC 2.5.1.17), encoded by BJKHBEAE_02933.
- FMNH2 + 2 Cob(II)yrinate diamide ⇌ 3 H+ + FMN + 2 Cob(I)yrinate diamide in the cytosol. cob(II)yrinic acid-a,c-diamide:FMN oxidoreductase (EC 2.5.1.17), encoded by BJKHBEAE_02933.

Genes: BJKHBEAE_02933, BJKHBEAE_00001